One subsystem of agita_genomic (mishakula-group/Dechloromonas_agitata_GSM), a genome-scale metabolic model of an organism or community that the file does not name: 3 reactions and 5 genes.

reaction | equation | compartment | EC | gene rule | PMID
acetyl-CoA:phosphate acetyltransferase | Phosphate-c0 + Acetyl-CoA-c0 <=> CoA-c0 + Acetylphosphate-c0 | cytosol | 2.3.1.8 | NZ_KI912532_1_1566475_1565681 or NZ_KI912532_1_1933985_1933194 | -
ATP:acetate phosphotransferase | ATP-c0 + Acetate-c0 <=> ADP-c0 + Acetylphosphate-c0 | cytosol | 2.7.2.15, 2.7.2.1 | NZ_KI912532_1_1583957_1585129 or NZ_KI912532_1_1933116_1931956 or NZ_KI912532_1_2188128_2186944 | -
ATP:propanoate phosphotransferase | ATP-c0 + Propionate <=> ADP-c0 + Propionyl phosphate-c0 | cytosol | 2.7.2.15, 2.7.2.1 | NZ_KI912532_1_1583957_1585129 or NZ_KI912532_1_1933116_1931956 or NZ_KI912532_1_2188128_2186944 | -

Genes: NZ_KI912532_1_1566475_1565681, NZ_KI912532_1_1933985_1933194, NZ_KI912532_1_1583957_1585129, NZ_KI912532_1_1933116_1931956, NZ_KI912532_1_2188128_2186944

Subsystem: acetate and ATP formation from acetyl-CoA I